Cardiolipin Biosynthesis CL(i-12:0/13:0/a-17:0/i-20:0) (SMP0228121)

Organism: Homo sapiens
Category: Metabolite Pathway / Metabolic

Description:
Cardiolipin (CL) is an important component of the inner mitochondrial membrane where it constitutes about 20% of the total lipid composition. It is essential for the optimal function of numerous enzymes that are involved in mitochondrial energy metabolism (Wikipedia). Cardiolipin biosynthesis occurs mainly in the mitochondria, but there also exists an alternative synthesis route for CDP-diacylglycerol that takes place in the endoplasmic reticulum. This second route may supplement this pathway. All membrane-localized enzymes are coloured dark green in the image. First, dihydroxyacetone phosphate (or glycerone phosphate) from glycolysis is used by the cytosolic enzyme glycerol-3-phosphate dehydrogenase [NAD(+)] to synthesize sn-glycerol 3-phosphate. Second, the mitochondrial outer membrane enzyme glycerol-3-phosphate acyltransferase esterifies an acyl-group to the sn-1 position of sn-glycerol 3-phosphate to form 1-acyl-sn-glycerol 3-phosphate (lysophosphatidic acid or LPA). Third, the enzyme 1-acyl-sn-glycerol-3-phosphate acyltransferase converts LPA into phosphatidic acid (PA or 1,2-diacyl-sn-glycerol 3-phosphate) by esterifying an acyl-group to the sn-2 position of the glycerol backbone. PA is then transferred to the inner mitochondrial membrane to continue cardiolipin synthesis. Fourth, magnesium-dependent phosphatidate cytidylyltransferase catalyzes the conversion of PA into CDP-diacylglycerol. Fifth, CDP-diacylglycerol--glycerol-3-phosphate 3-phosphatidyltransferase synthesizes phosphatidylglycerophosphate (PGP). Sixth, phosphatidylglycerophosphatase and protein-tyrosine phosphatase dephosphorylates PGP to form phosphatidylglycerol (PG). Last, cardiolipin synthase catalyzes the synthesis of cardiolipin by transferring a phosphatidyl group from a second CDP-diacylglycerol to PG. It requires a divalent metal cation cofactor.

Proteins:
Glycerol-3-phosphate dehydrogenase [NAD(+)], cytoplasmic (GPD1, P21695); 1-Acyl-sn-glycerol-3-phosphate acyltransferase epsilon (AGPAT5, Q9NUQ2); Phosphatidate cytidylyltransferase 2 (CDS2, O95674); CDP-diacylglycerol--glycerol-3-phosphate 3-phosphatidyltransferase, mitochondrial (PGS1, Q32NB8); Phosphatidylglycerophosphatase and protein-tyrosine phosphatase 1 (PTPMT1, Q8WUK0); Cardiolipin synthase (CRLS1, Q9UJA2); Glycerol-3-phosphate acyltransferase

Genes in the diagram:
GPAM

Metabolites:
CDP-DG(a-17:0/i-20:0); Coenzyme A; Cytidine monophosphate; Cytidine triphosphate; Dihydroxyacetone phosphate; Glycerol 3-phosphate; Hydrogen Ion; Isododecanoyl-CoA; LysoPA(i-12:0/0:0); NAD; NADH; PG(16:0/16:0); Phosphate; Pyrophosphate; Tridecanoyl-CoA; Water

Reactions among these elements:
1. Dihydroxyacetone phosphate + NADH => Glycerol 3-phosphate + NAD; catalyst: Glycerol-3-phosphate dehydrogenase [NAD(+)], cytoplasmic (GPD1)
2. Isododecanoyl-CoA + Glycerol 3-phosphate => Coenzyme A + LysoPA(i-12:0/0:0); catalyst: Glycerol-3-phosphate acyltransferase (GPAM)

References:
PMID 16678169, PMID 21173190, PMID 22409430, PMID 18238778, PMID 16460752, PMID 24549054, PMID 7772607, PMID 14702039, PMID 17974005